One subsystem of Gut microbiome atlas model msp_0429, a genome-scale metabolic model of Alistipes timonensis (metagenomic species pangenome msp_0429): 11 reactions.
The model file names no subsystems; reactions are grouped by the subsystem or pathway that their identifiers have in BiGG, VMH, KEGG or MetaCyc, so a group may be only a fragment of its pathway.

- NH3 + Doxifluridine => H2O + H+ + 5'-Deoxy-5-fluorocytidine in the cytosol. 5'-deoxy-5-fluorocytidine aminohydrolase (EC 3.5.4.5), no gene assigned.
- Ribose 1-phosphate + 5-FU <=> Phosphate + H+ + 5-Fluorouridine in the cytosol. 5-fluorouridine:phosphate alpha-D-ribosyltransferase (EC 2.4.2.3), no gene assigned.
- ATP + 5-Fluorouridine <=> ADP + 5-Fluorouridine monophosphate in the cytosol. ATP:5-fluorouridine 5'-phosphotransferase (EC 2.7.1.48), no gene assigned.
- PRPP + 5-FU => PPi + 5-Fluorouridine monophosphate in the cytosol. 5-fluorouridine monophosphate:diphosphate (EC 2.4.2.10), no gene assigned.
- ATP + Floxuridine => ADP + 5-Fluorodeoxyuridine monophosphate in the cytosol. ATP:5-fluorodeoxyuridine 5'-phosphotransferase (EC 2.7.1.21), no gene assigned.
- PRPP + Mercaptopurine <=> PPi + 6-Thioinosine 5'-monophosphate in the cytosol. 6-thioinosine 5'-monophosphate:diphosphate (EC 2.4.2.8), no gene assigned.
- H2O + NAD + 6-Thioinosine 5'-monophosphate <=> NADH + H+ + 6-Thioxanthine 5'-monophosphate in the cytosol. 6-thioinosine 5'-monophosphate:NAD+ oxidoreductase (EC 1.1.1.205), no gene assigned.
- PRPP + 6-Methylmercaptopurine => PPi + 6-Methylthioinosine-5'-monophosphate in the cytosol. 6-methylthiopurine 5'-monophosphate ribonucleotide:diphosphate (EC 2.4.2.8), no gene assigned.
- PRPP + Thioguanine <=> PPi + 6-Thioguanosine monophosphate in the cytosol. 6-thioguanosine monophosphate:diphosphate (EC 2.4.2.8), no gene assigned.
- PPi + AMP + L-Glutamate + H+ + 6-Thioguanosine monophosphate => H2O + ATP + L-Glutamine + 6-Thioxanthine 5'-monophosphate in the cytosol. 6-thioxanthine 5'-monophosphate:L-glutamine amido-ligase (EC 6.3.5.2), no gene assigned.
- H2O + SN-38G => Glucuronate + SN-38 in the cytosol. SN38 glucuronide glucuronosohydrolase (EC 3.2.1.31), no gene assigned.

Subsystem: Drug metabolism - other enzymes